RNA degradation - Brucella canis HSK A52141
KEGG pathway bsk03018
Organism: Brucella canis HSK A52141 (Prokaryotes > Bacteria > Alphaproteobacteria > Brucella)
Derived from the reference map by orthology, which does not show that the pathway is active here.
Class: Genetic Information Processing > Folding, sorting and degradation

## Genes
BCA52141_I2261: RNA pyrophosphohydrolase [K08311; EC 3.6.1.-]
BCA52141_I0264: ribonuclease [K08300; EC 3.1.26.12]
BCA52141_I3366: phosphopyruvate hydratase [K01689; EC 4.2.1.11]
BCA52141_I1726: polynucleotide phosphorylase/polyadenylase [K00962; EC 2.7.7.8]
BCA52141_I0048: DEAD/DEAH box helicase domain-containing protein [K11927; EC 5.6.2.7]
BCA52141_II0311: virulence-associated protein [K12573; EC 3.1.13.1]
BCA52141_I1490: ATP-dependent RNA helicase [K05592; EC 5.6.2.7]
BCA52141_I1905: transcription termination factor Rho [K03628]
BCA52141_I0421: beta-lactamase domain-containing protein [K12574; EC 3.1.-.-]
BCA52141_I1797: molecular chaperone DnaK [K04043]
BCA52141_II0934: chaperonin GroEL [K04077; EC 5.6.1.7]
BCA52141_I3393: RNA chaperone Hfq [K03666]
BCA52141_I0534: Polyphosphate kinase [K00937; EC 2.7.4.1]
BCA52141_I2697: CCA-adding enzyme [K00970; EC 2.7.7.19]
